Sulfur metabolism in Clostridium clariflavum DSM 19732
Subsystem of AGORA 1.03 Clostridium clariflavum DSM 19732, a genome-scale metabolic model of Clostridium clariflavum DSM 19732. It holds 6 reactions and 10 genes.

1. Adenosine phosphosulfate reductase (Menaquinol)
   Menaquinol 8 + Phosphoadenosine phosphosulfate → 2 H+ + Menaquinone 8 + adenosine 3,5-bismonophosphate(4-) + Sulfite  (cytosol)
   Genes: 720554.3.peg.3586

2. Sulfite reductase (ferredoxin)
   3 Oxidized ferredoxin + 3 H2O + Hydrogen sulfide ⇌ 3 Reduced ferredoxin + 2 H+ + Sulfite  (cytosol)
   Genes: g.27460.CDS.3443

3. Thiosulfate thiol sulfurtransferase
   2 Reduced glutathione + thiosulfate(2-) ⇌ Oxidized glutathione + Hydrogen sulfide + Sulfite  (cytosol)
   Genes: g.27460.CDS.1596 or g.27460.CDS.1627 or g.27460.CDS.1898

4. Sulfate adenyltransferase, EC 2.7.7.4
   ATP + GTP + H2O + sulfate → 5-adenylyl sulfate(2-) + GDP + phosphate + Diphosphate  (cytosol)
   Genes: 720554.3.peg.3584 or 720554.3.peg.3585

5. AMP,sulfite:thioredoxin-disulfide oxidoreductase(adenosine-5-phosphosulfate-forming)
   H2O + Phosphoadenosine phosphosulfate + Reduced thioredoxin → AMP + 2 H+ + phosphate + Sulfite + Oxidized thioredoxin  (cytosol)
   Genes: g.27460.CDS.3025 and g.27460.CDS.3025

6. Thioredoxin reductase (EC 1.8.1.9)
   H+ + NADPH + Oxidized thioredoxin ⇌ NADP+ + Reduced thioredoxin  (cytosol)
   Genes: g.27460.CDS.852 or g.27460.CDS.162